Inorganic Ion Transport and Metabolism in Lactobacillus amylovorus 30SC
Subsystem of EMBL GEMs Lactobacillus amylovorus 30SC, a genome-scale metabolic model of Lactobacillus amylovorus 30SC. It holds 30 reactions and 13 genes.
The model file names no subsystems; reactions are grouped by the subsystem or pathway that their identifiers have in BiGG, VMH, KEGG or MetaCyc, so a group may be only a fragment of its pathway.

reaction | equation | compartment | EC | gene rule | PMID
Chloride transport out via proton antiport (2:1) (periplasm) | H+ [cytosol] + 2 Chloride [periplasm] => 2 Chloride [cytosol] + H+ [periplasm] | several | - | WP_013642614.1 | -
Iron (II) transport via ABC system (periplasm) | ATP [cytosol] + H2O [cytosol] + Fe2+ [periplasm] => ADP [cytosol] + Fe2+ [cytosol] + H+ [cytosol] + Phosphate [cytosol] | several | - | WP_013642030.1 or WP_013642451.1 | -
Fe-enterobactin transport via ABC system (periplasm) | ATP [cytosol] + H2O [cytosol] + Fe-enterobactin [periplasm] => ADP [cytosol] + Fe-enterobactin [cytosol] + H+ [cytosol] + Phosphate [cytosol] | several | 3.6.3.34 | - | -
Fe-enterobactin reduction (Fe(III)-unloading) | 2 Fe-enterobactin + Reduced riboflavin => 2 Enterochelin + 2 Fe2+ + 2 H+ + Riboflavin | cytosol | - | - | -
Glycosyl transferase | Enterochelin + UDPglucose => H+ + UDP + Enterobactin monoglycosylated | cytosol | - | - | -
Glycosyl transferase | UDPglucose + Enterobactin monoglycosylated => H+ + UDP + Salmochelin-S4 | cytosol | - | - | -
Ferroxidase | 4 Fe2+ + 4 H+ + O2 => 4 Fe3+ + 2 H2O | periplasm | 1.16.3.1 | WP_013641929.1 | -
Magnesium (Mg+2) ABC transporter (ubtake, periplasm) | ATP [cytosol] + H2O [cytosol] + Magnesium [periplasm] => ADP [cytosol] + H+ [cytosol] + Magnesium [cytosol] + Phosphate [cytosol] | several | 3.6.3.2 | WP_013641321.1 or WP_013641585.1 or WP_013641600.1 | -
Sodium proton antiporter (H:NA is 1.5) (periplasm) | 2 Sodium [cytosol] + 3 H+ [periplasm] => 3 H+ [cytosol] + 2 Sodium [periplasm] | several | - | - | -
Ammonia reversible transport (periplasm) | Ammonium [periplasm] <=> Ammonium [cytosol] | several | - | none (spontaneous) | -
O2 transport via diffusion (periplasm) | O2 [periplasm] <=> O2 [cytosol] | several | - | none (spontaneous) | -
Phosphate reversible transport via symport (periplasm) | H+ [periplasm] + Phosphate [periplasm] <=> H+ [cytosol] + Phosphate [cytosol] | several | - | - | -
Salmochelin S4 transport secretion periplasm | H+ [periplasm] + Salmochelin-S4 [periplasm] => H+ [cytosol] + Salmochelin-S4 [extracellular space] | several | - | - | -
Zinc (Zn+2) ABC transporter, efflux (periplasm) | ATP [cytosol] + H2O [cytosol] + Zinc [cytosol] => ADP [cytosol] + H+ [cytosol] + Phosphate [cytosol] + Zinc [periplasm] | several | 3.6.3.5 | WP_013438096.1 or WP_013642573.1 | -
Zinc (Zn+2) transport out via proton antiport (periplasm) | Zinc [cytosol] + H+ [periplasm] => H+ [cytosol] + Zinc [periplasm] | several | - | WP_013437160.1 | -
Cadmium (Cd+2) ABC transporter (periplasm) | ATP [cytosol] + Cadmium [cytosol] + H2O [cytosol] => ADP [cytosol] + H+ [cytosol] + Phosphate [cytosol] + Cadmium [periplasm] | several | 3.6.3.46 | WP_013438096.1 | -
Cadmium (+2) transport in via permease (no H+) | Cadmium [periplasm] => Cadmium [cytosol] | several | - | - | -
Cadmium (Cd+2) transport out via proton antiport (periplasm) | Cadmium [cytosol] + H+ [periplasm] => H+ [cytosol] + Cadmium [periplasm] | several | - | WP_013437160.1 | -
Cobalt (Co+2) ABC transporter (periplasm) | ATP [cytosol] + Co2+ [cytosol] + H2O [cytosol] => ADP [cytosol] + H+ [cytosol] + Phosphate [cytosol] + Co2+ [periplasm] | several | - | WP_013438096.1 or WP_013642573.1 | -
Cobalt II transport via ABC system periplasm I | ATP [cytosol] + H2O [cytosol] + Co2+ [periplasm] => ADP [cytosol] + Co2+ [cytosol] + H+ [cytosol] + Phosphate [cytosol] | several | - | - | -
Cobalt (Co+2) transport out via proton antiport (periplasm) | Co2+ [cytosol] + H+ [periplasm] => H+ [cytosol] + Co2+ [periplasm] | several | - | WP_013437160.1 | -
Copper (Cu+2) ABC transporter (periplasm) | ATP [cytosol] + Cu2+ [cytosol] + H2O [cytosol] => ADP [cytosol] + H+ [cytosol] + Phosphate [cytosol] + Cu2+ [periplasm] | several | 3.6.3.4 | WP_013438096.1 or WP_013642596.1 | -
Copper transport in via permease (no H+) | Cu2+ [periplasm] => Cu2+ [cytosol] | several | - | - | -
Potassium transport in via proton symport (periplasm) | H+ [periplasm] + Potassium [periplasm] => H+ [cytosol] + Potassium [cytosol] | several | - | WP_013641405.1 or WP_013641624.1 | -
Potassium transport out via proton antiport (periplasm) | Potassium [cytosol] + H+ [periplasm] => H+ [cytosol] + Potassium [periplasm] | several | - | - | -
Manganese (Mn+2) transport out via proton antiport (periplasm) | Mn2+ [cytosol] + H+ [periplasm] => H+ [cytosol] + Mn2+ [periplasm] | several | - | WP_013437160.1 | -
Manganese transport in via permease (no H+) | Mn2+ [periplasm] => Mn2+ [cytosol] | several | - | - | -
Nickle (Ni+2) ABC transporter (periplasm) | ATP [cytosol] + H2O [cytosol] + Nickel [cytosol] => ADP [cytosol] + H+ [cytosol] + Phosphate [cytosol] + Nickel [periplasm] | several | 3.6.3.24 | WP_013438096.1 | -
Nickel transport via ABC system (uptake, periplasm) | ATP [cytosol] + H2O [cytosol] + Nickel [periplasm] => ADP [cytosol] + H+ [cytosol] + Nickel [cytosol] + Phosphate [cytosol] | several | 3.6.3.24 | WP_013641585.1 | -
Nickle (Ni+2) transport out via proton antiport (periplasm) | Nickel [cytosol] + H+ [periplasm] => H+ [cytosol] + Nickel [periplasm] | several | - | WP_013437160.1 | -

Genes: WP_013438096.1, WP_013437160.1, WP_013642614.1, WP_013642573.1, WP_013642596.1, WP_013642030.1, WP_013642451.1, WP_013641929.1, WP_013641405.1, WP_013641624.1, WP_013641321.1, WP_013641585.1, WP_013641600.1